One subsystem of Generated by getModelFromHomology using iTO977 and KEGG (ModelSEED/ModelSEEDDatabase), a genome-scale metabolic model of an organism or community that the file does not name: 3 reactions.

reaction | equation | compartment | EC | gene rule | PMID
Dolichol kinase | CTP + dolichol -> dolichyl phosphate + CDP | cytoplasm | 2.7.1.108 | - | -
Dolichol-phosphate mannosyltransferase | GDP-mannose + dolichyl phosphate -> GDP + dolichyl phosphate D-mannose | cytoplasm | 2.4.1.83 | - | -
Dolichyl-phosphate-mannose--protein mannosyltransferase 1 | dolichyl phosphate D-mannose -> dolichyl phosphate + mannan | cytoplasm | 2.4.1.109 | - | -

Subsystem: Glycoprotein metabolism